Pathway: Thiamine metabolism - Clostridium tetani E88
KEGG pathway ctc00730
Organism: Clostridium tetani E88 (Prokaryotes > Bacteria > Clostridia > Clostridium)
Projected from a reference pathway through KEGG orthologs, so not all of it need apply to this organism.
Class: Metabolism > Metabolism of cofactors and vitamins

Thiamine salvage pathway, HMP/HET => TMP (module M00899, complete in this genome):
Step 1: 5-(2-Hydroxyethyl)-4-methylthiazole => 4-Methyl-5-(2-phosphooxyethyl)thiazole. ATP + 5-(2-Hydroxyethyl)-4-methylthiazole <=> ADP + 4-Methyl-5-(2-phosphooxyethyl)thiazole (R04448, EC 2.7.1.50). Catalysed by hydroxyethylthiazole kinase: CTC_01752.
Step 2: New starting compound: 4-Amino-5-hydroxymethyl-2-methylpyrimidine => 4-Amino-2-methyl-5-(phosphooxymethyl)pyrimidine. ATP + 4-Amino-5-hydroxymethyl-2-methylpyrimidine <=> ADP + 4-Amino-2-methyl-5-(phosphooxymethyl)pyrimidine (R03471, EC 2.7.1.49). Catalysed by hydroxymethylpyrimidine/phosphomethylpyrimidine kinase: CTC_01753.
Step 3: 4-Amino-2-methyl-5-(phosphooxymethyl)pyrimidine => 4-Amino-5-hydroxymethyl-2-methylpyrimidine diphosphate. ATP + 4-Amino-2-methyl-5-(phosphooxymethyl)pyrimidine <=> ADP + 4-Amino-5-hydroxymethyl-2-methylpyrimidine diphosphate (R04509, EC 2.7.4.7). Catalysed by hydroxymethylpyrimidine/phosphomethylpyrimidine kinase: CTC_01753.
Step 4: 4-Amino-5-hydroxymethyl-2-methylpyrimidine diphosphate + 4-Methyl-5-(2-phosphooxyethyl)thiazole => Thiamin monophosphate. 4-Amino-5-hydroxymethyl-2-methylpyrimidine diphosphate + 4-Methyl-5-(2-phosphooxyethyl)thiazole <=> Diphosphate + Thiamin monophosphate (R03223, EC 2.5.1.3). Catalysed by thiamine-phosphate pyrophosphorylase: tenI (CTC_01746), CTC_01751.

Thiamine biosynthesis, prokaryotes, AIR (+ DXP/tyrosine) => TMP/TPP (module M00127, partly present):
Step 1: Sulfur-carrier protein => Adenylyl-[sulfur-carrier protein]. Sulfur-carrier protein + ATP <=> Adenylyl-[sulfur-carrier protein] + Diphosphate (R07459, EC 2.7.7.73). Catalysed by sulfur carrier protein ThiS adenylyltransferase: moeB (CTC_01750).
Step 2: Adenylyl-[sulfur-carrier protein] => Thiocarboxy-[sulfur-carrier protein]. Reaction R07461. No gene is listed for this step.
Step 3: New starting compound: L-Tyrosine => Iminoglycine. L-Tyrosine + S-Adenosyl-L-methionine + Reduced acceptor <=> Iminoglycine + 4-Cresol + 5'-Deoxyadenosine + L-Methionine + Acceptor (R10246, EC 4.1.99.19). Catalysed by 2-iminoacetate synthase: thiH (CTC_01326), thiH (CTC_01748).
Step 4: 1-Deoxy-D-xylulose 5-phosphate + Iminoglycine + Thiocarboxy-[sulfur-carrier protein] => 2-[(2R,5Z)-2-Carboxy-4-methylthiazol-5(2H)-ylidene]ethyl phosphate. 1-Deoxy-D-xylulose 5-phosphate + Iminoglycine + Thiocarboxy-[sulfur-carrier protein] <=> 2-[(2R,5Z)-2-Carboxy-4-methylthiazol-5(2H)-ylidene]ethyl phosphate + Sulfur-carrier protein + 2 H2O (R10247, EC 2.8.1.10). Catalysed by thiazole synthase: thiG (CTC_01749).
Step 5: 2-[(2R,5Z)-2-Carboxy-4-methylthiazol-5(2H)-ylidene]ethyl phosphate => 2-(2-Carboxy-4-methylthiazol-5-yl)ethyl phosphate. Reaction R09977. No gene is listed for this step.
Step 6: New starting compound: Aminoimidazole ribotide => 4-Amino-2-methyl-5-(phosphooxymethyl)pyrimidine. Aminoimidazole ribotide + S-Adenosyl-L-methionine <=> 4-Amino-2-methyl-5-(phosphooxymethyl)pyrimidine + 5'-Deoxyadenosine + L-Methionine + Formate + CO (R03472, EC 4.1.99.17). Catalysed by phosphomethylpyrimidine synthase: thiC (CTC_00828).
Step 7: 4-Amino-2-methyl-5-(phosphooxymethyl)pyrimidine => 4-Amino-5-hydroxymethyl-2-methylpyrimidine diphosphate. Reaction R04509 (CTC_01753), as in step 3 of module M00899.
Step 8: 4-Amino-5-hydroxymethyl-2-methylpyrimidine diphosphate + 2-(2-Carboxy-4-methylthiazol-5-yl)ethyl phosphate => Thiamin monophosphate. 4-Amino-5-hydroxymethyl-2-methylpyrimidine diphosphate + 2-(2-Carboxy-4-methylthiazol-5-yl)ethyl phosphate <=> Thiamin monophosphate + Diphosphate + CO2 (R10712, EC 2.5.1.3). Catalysed by thiamine-phosphate pyrophosphorylase: tenI, CTC_01751.
Step 9: Thiamin monophosphate => Thiamin diphosphate. Reaction R00617. No gene is listed for this step.

Further reactions:
- Thiamin monophosphate => Thiamine. Thiamin monophosphate + H2O <=> Thiamine + Orthophosphate (R02135, EC 3.1.3.1, 3.1.3.100). Catalysed by alkaline phosphatase: CTC_00659; ribosome biogenesis GTPase / thiamine phosphate phosphatase: CTC_01226.
- Thiamine => Thiamin diphosphate. ATP + Thiamine <=> AMP + Thiamin diphosphate (R00619, EC 2.7.6.2). Catalysed by thiamine pyrophosphokinase: CTC_01228.
- Thiamin diphosphate => Thiamin monophosphate. Thiamin diphosphate + H2O <=> Thiamin monophosphate + Orthophosphate (R00615, EC 3.6.1.-). Catalysed by ribosome biogenesis GTPase / thiamine phosphate phosphatase: CTC_01226.
- Thiamin diphosphate => Thiamin triphosphate. Thiamin diphosphate + ADP <=> Thiamin triphosphate + AMP (R11319, EC 2.7.4.3). Catalysed by adenylate kinase: CTC_02583.
- D-Glyceraldehyde 3-phosphate + Pyruvate => 1-Deoxy-D-xylulose 5-phosphate. Pyruvate + D-Glyceraldehyde 3-phosphate <=> 1-Deoxy-D-xylulose 5-phosphate + CO2 (R05636, EC 2.2.1.7). Catalysed by 1-deoxy-D-xylulose-5-phosphate synthase: CTC_01575.
- [Enzyme]-cysteine + L-Cysteine => [Enzyme]-S-sulfanylcysteine. [Enzyme]-cysteine + L-Cysteine <=> [Enzyme]-S-sulfanylcysteine + L-Alanine (R07460, EC 2.8.1.7). Catalysed by cysteine desulfurase: CTC_01459, CTC_01050.

Modules complete in this genome:
- Thiamine salvage pathway, HMP/HET => TMP (M00899)
